230 (emmaatlls/git_repository_emma): Fructose and mannose metabolism
Organism: an organism or community that the file does not name
7 reactions and 4 genes.
The model file names no subsystems; reactions are grouped by the subsystem or pathway that their identifiers have in BiGG, VMH, KEGG or MetaCyc, so a group may be only a fragment of its pathway.

reaction | equation | compartment | EC | gene rule | PMID
A6PAG | ATP + D-Galactose => ADP + D-Galactose 6-phosphate + H+ | cytosol | - | OLAFBI_04001 | -
A6PAG2 | ATP + Beta D-Galactose => ADP + D-Galactose 6-phosphate + H+ | cytosol | - | OLAFBI_04001 | -
CD6P | CTP + D-Fructose 6-phosphate => CDP + D-Fructose 1,6-bisphosphate + H+ | cytosol | - | OLAFBI_01537 | -
D Fructose 1 phosphate D glyceraldehyde 3 phosphate lyase | D-Fructose 1-phosphate <=> Dihydroxyacetone phosphate + D-Glyceraldehyde | cytosol | 4.1.2.13 | OLAFBI_02976 | -
ID6P | D-Fructose 6-phosphate + ITP => D-Fructose 1,6-bisphosphate + H+ + IDP | cytosol | - | OLAFBI_01537 | -
Mannose 1 phosphate guanylyltransferase | GTP + H+ + D-Mannose 1-phosphate => GDP-D-mannose + Diphosphate | cytosol | 2.7.7.13 | OLAFBI_02442 | -
UTP:D-fructose-6-phosphate 1-phosphotransferase EC:2.7.1.11 | D-Fructose 6-phosphate + UTP => D-Fructose 1,6-bisphosphate + H+ + UDP | cytosol | - | OLAFBI_01537 | -